Lysine biosynthesis in Acetobacterium woodii DSM 1030
Subsystem of KBase model GCF_000247605.1, a genome-scale metabolic model of Acetobacterium woodii DSM 1030. It holds 9 reactions and 6 genes.
The model file names no subsystems; reactions are grouped by the subsystem or pathway that their identifiers have in BiGG, VMH, KEGG or MetaCyc, so a group may be only a fragment of its pathway.

reaction | equation | compartment | EC | gene rule | PMID
N6-Acetyl-LL-2,6-diaminoheptanedioate amidohydrolase | H2O + N-acetyl-LL-2,6-diaminopimelate <=> Acetate + LL-2,6-Diaminopimelate | cytosol | 3.5.1.47 | AWO_RS12440 | -
LL-2,6-diaminoheptanedioate:2-oxoglutarate aminotransferase | 2-Oxoglutarate + LL-2,6-Diaminopimelate => H2O + L-Glutamate + H+ + tetrahydrodipicolinate | cytosol | 2.6.1.83 | AWO_RS09060 | -
N-Succinyl-LL-2,6-diaminoheptanedioate amidohydrolase | H2O + N-Succinyl-L-2,6-diaminopimelate <=> Succinate + LL-2,6-Diaminopimelate | cytosol | 3.5.1.18 | AWO_RS06350 | -
rxn03012 | L-2-Amino-6-oxopimelate => H2O + H+ + tetrahydrodipicolinate | cytosol | 3.5.99.- | - | -
UDP-N-acetylmuramoyl-L-alanyl-D-glutamate:(L)-meso-2,6-diaminoheptanedioate gamma-ligase (ADP-forming) | ATP + meso-2,6-Diaminopimelate + UDP-N-acetylmuramoyl-L-alanyl-D-glutamate => ADP + Phosphate + H+ + UDP-N-acetylmuramoyl-L-alanyl-D-gamma-glutamyl-meso-2-6-diaminopimelate | cytosol | 6.3.2.13 | AWO_RS04295 | -
UDP-N-acetylmuramoyl-L-alanyl-D-glutamyl-meso-2,6-diaminoheptanedioate:D-alanyl-D-alanine ligase(ADP-forming) | ATP + Ala-Ala + UDP-N-acetylmuramoyl-L-alanyl-D-gamma-glutamyl-meso-2-6-diaminopimelate => ADP + Phosphate + H+ + UDP-N-acetylmuramoyl-L-alanyl-D-glutamyl-6-carboxy-L-lysyl-D-alanyl- D-alanine | cytosol | 6.3.2.10, 6.3.2.15 | - | -
meso-2,6-diaminoheptanedioate carboxy-lyase (L-lysine-forming) | H+ + meso-2,6-Diaminopimelate => CO2 + L-Lysine | cytosol | 4.1.1.20 | AWO_RS09055 | -
acetyl-CoA:2-oxoglutarate C-acetyltransferase (thioester-hydrolysing, carboxymethyl forming) | H2O + Acetyl-CoA + 2-Oxoglutarate => CoA + H+ + Homocitrate | cytosol | 2.3.3.14, 4.1.3.21 | AWO_RS03980 | -
2,3,4,5-Tetrahydrodipicolinate:NADP+ oxidoreductase | NADPH + H+ + Dihydrodipicolinate => NADP + tetrahydrodipicolinate | cytosol | 1.3.1.26 | - | -

Genes: AWO_RS12440, AWO_RS04295, AWO_RS09055, AWO_RS09060, AWO_RS03980, AWO_RS06350